Organism: Prevotella nigrescens ATCC 33563
Category: Metabolite Pathway / Metabolic
Propagated by homology from SMP0000914

Summary:
The synthesis of amino sugars and nucleotide sugars starts with the phosphorylation of N-Acetylmuramic acid (MurNac) through its transport from the periplasmic space to the cytoplasm. Once in the cytoplasm, MurNac and water undergo a reversible reaction catalyzed by N-acetylmuramic acid 6-phosphate etherase, producing a D-lactic acid and N-Acetyl-D-Glucosamine 6-phosphate. This latter compound can also be introduced into the cytoplasm through a phosphorylating PTS permase in the inner membrane that allows for the transport of N-Acetyl-D-glucosamine from the periplasmic space. N-Acetyl-D-Glucosamine 6-phosphate can also be obtained from chitin dependent reactions. Chitin is hydrated through a bifunctional chitinase to produce chitobiose. This in turn gets hydrated by a beta-hexosaminidase to produce N-acetyl-D-glucosamine. The latter undergoes an atp dependent phosphorylation leading to the production of N-Acetyl-D-Glucosamine 6-phosphate. N-Acetyl-D-Glucosamine 6-phosphate is then be deacetylated in order to produce Glucosamine 6-phosphate through a N-acetylglucosamine-6-phosphate deacetylase. This compound can either be isomerized or deaminated into Beta-D-fructofuranose 6-phosphate through a glucosamine-fructose-6-phosphate aminotransferase and a glucosamine-6-phosphate deaminase respectively. Glucosamine 6-phosphate undergoes a reversible reaction to glucosamine 1 phosphate through a phosphoglucosamine mutase. This compound is then acetylated through a bifunctional protein glmU to produce a N-Acetyl glucosamine 1-phosphate. N-Acetyl glucosamine 1-phosphate enters the nucleotide sugar synthesis by reacting with UTP and hydrogen ion through a bifunctional protein glmU releasing pyrophosphate and a Uridine diphosphate-N-acetylglucosamine.This compound can either be isomerized into a UDP-N-acetyl-D-mannosamine or undergo a reaction with phosphoenolpyruvic acid through UDP-N-acetylglucosamine 1-carboxyvinyltransferase releasing a phosphate and a UDP-N-Acetyl-alpha-D-glucosamine-enolpyruvate. UDP-N-acetyl-D-mannosamine undergoes a NAD dependent dehydrogenation through a UDP-N-acetyl-D-mannosamine dehydrogenase, releasing NADH, a hydrogen ion and a UDP-N-Acetyl-alpha-D-mannosaminuronate, This compound is then used in the production of enterobacterial common antigens. UDP-N-Acetyl-alpha-D-glucosamine-enolpyruvate is reduced through a NADPH dependent UDP-N-acetylenolpyruvoylglucosamine reductase, releasing a NADP and a UDP-N-acetyl-alpha-D-muramate. This compound is involved in the D-glutamine and D-glutamate metabolism.

Pathway: Amino Sugar and Nucleotide Sugar Metabolism III (SMP0437594)